A KEGG organism pathway
Organism: Ailuropoda melanoleuca (giant panda) (Eukaryotes > Animals > Mammals > Carnivora)
The steps and any description are KEGG's general ones. This genome's genes are matched to them by orthology.

Reaction sequence 1:
(1) Glycerone phosphate <=> D-Glyceraldehyde 3-phosphate. D-Glyceraldehyde 3-phosphate <=> Glycerone phosphate (R01015, EC 5.3.1.1). Catalysed by triosephosphate isomerase (TIM): TPI1 (100482184).
(2) D-Glyceraldehyde 3-phosphate <=> 3-Phospho-D-glyceroyl phosphate. D-Glyceraldehyde 3-phosphate + Orthophosphate + NAD+ <=> 3-Phospho-D-glyceroyl phosphate + NADH + H+ (R01061, EC 1.2.1.12). Catalysed by glyceraldehyde 3-phosphate dehydrogenase (phosphorylating): 100466638, 100475419, GAPDH (100478741), 100480864, 117800152, 117800205.
(3) 3-Phospho-D-glyceroyl phosphate <=> 3-Phospho-D-glycerate. ATP + 3-Phospho-D-glycerate <=> ADP + 3-Phospho-D-glyceroyl phosphate (R01512, EC 2.7.2.3). Catalysed by phosphoglycerate kinase: PGK2 (100463797), PGK1 (100470462), 117800112.
(4) 3-Phospho-D-glycerate <=> 2-Phospho-D-glycerate. 2-Phospho-D-glycerate <=> 3-Phospho-D-glycerate (R01518, EC 5.4.2.11). Catalysed by 2,3-bisphosphoglycerate-dependent phosphoglycerate mutase: PGAM2 (100474987), PGAM1 (100479903).
(5) 2-Phospho-D-glycerate <=> Phosphoenolpyruvate. 2-Phospho-D-glycerate <=> Phosphoenolpyruvate + H2O (R00658, EC 4.2.1.11). Catalysed by enolase 1/2/3: ENO3 (100464368), ENO2 (100474299), ENO1 (100476305), 117800325, 117800431; enolase 4: ENO4 (100473103).
(6) Phosphoenolpyruvate => Pyruvate. ATP + Pyruvate <=> ADP + Phosphoenolpyruvate (R00200, EC 2.7.1.40). Catalysed by pyruvate kinase: PKM (100472106), PKM (117795005); pyruvate kinase isozymes R/L: PKLR (100474752).

Reaction sequence 2:
(1) Ammonia => Carbamoyl phosphate. 2 ATP + Ammonia + CO2 + H2O <=> 2 ADP + Orthophosphate + Carbamoyl phosphate (R00149, EC 6.3.4.16). Catalysed by carbamoyl-phosphate synthase (ammonia): CPS1 (100466842).
(2) Carbamoyl phosphate + L-Ornithine => L-Citrulline. Carbamoyl phosphate + L-Ornithine <=> Orthophosphate + L-Citrulline (R01398, EC 2.1.3.3). Catalysed by ornithine carbamoyltransferase: OTC (100467295).
(3) L-Citrulline + L-Aspartate => N-(L-Arginino)succinate. ATP + L-Citrulline + L-Aspartate <=> AMP + Diphosphate + N-(L-Arginino)succinate (R01954, EC 6.3.4.5). Catalysed by argininosuccinate synthase: ASS1 (100465731), ASS1 (117795006).
(4) N-(L-Arginino)succinate => L-Arginine + Fumarate. N-(L-Arginino)succinate <=> Fumarate + L-Arginine (R01086, EC 4.3.2.1). Catalysed by argininosuccinate lyase: ASL (100476336).
(5) L-Arginine => L-Ornithine + Urea. L-Arginine + H2O <=> L-Ornithine + Urea (R00551, EC 3.5.3.1). Catalysed by arginase: ARG1 (100463583), ARG2 (100469441).

Reaction sequence 3:
(1) D-Fructose 6-phosphate + D-Glyceraldehyde 3-phosphate <=> D-Erythrose 4-phosphate + D-Xylulose 5-phosphate (R01067, EC 2.2.1.1). Catalysed by transketolase: TKT (100476136), TKTL1 (100484224), TKTL2 (100484893).
(2) D-Erythrose 4-phosphate + D-Fructose 6-phosphate <=> Sedoheptulose 7-phosphate + D-Glyceraldehyde 3-phosphate. Sedoheptulose 7-phosphate + D-Glyceraldehyde 3-phosphate <=> D-Erythrose 4-phosphate + D-Fructose 6-phosphate (R08575, EC 2.2.1.2). Catalysed by transaldolase: TALDO1 (100484661).
(3) Sedoheptulose 7-phosphate + D-Glyceraldehyde 3-phosphate <=> D-Ribose 5-phosphate + D-Xylulose 5-phosphate (R01641, EC 2.2.1.1). Catalysed by transketolase: TKT, TKTL1, TKTL2.
(4) D-Xylulose 5-phosphate <=> D-Ribulose 5-phosphate. D-Ribulose 5-phosphate <=> D-Xylulose 5-phosphate (R01529, EC 5.1.3.1). Catalysed by ribulose-phosphate 3-epimerase: RPE (100465419).
(5) D-Ribulose 5-phosphate <=> D-Ribose 5-phosphate. D-Ribose 5-phosphate <=> D-Ribulose 5-phosphate (R01056, EC 5.3.1.6). Catalysed by ribose 5-phosphate isomerase A: RPIA (100480254).

Reaction sequence 4:
(1) Oxaloacetate + Acetyl-CoA => Citrate. Citrate + CoA <=> Acetyl-CoA + H2O + Oxaloacetate (R00351, EC 2.3.3.1). Catalysed by citrate synthase: CS (100463800).
(2) Citrate => Isocitrate. Citrate <=> cis-Aconitate + H2O (R01325, EC 4.2.1.3). Catalysed by aconitate hydratase: ACO1 (100469198), ACO2 (100479955). Then: Isocitrate <=> cis-Aconitate + H2O (R01900, EC 4.2.1.3). Catalysed by aconitate hydratase: ACO1, ACO2. Alternatively: Citrate <=> Isocitrate (R01324, EC 4.2.1.3). Catalysed by aconitate hydratase: ACO1, ACO2.
(3) Isocitrate => 2-Oxoglutarate. Isocitrate + NADP+ <=> Oxalosuccinate + NADPH + H+ (R01899, EC 1.1.1.42). Catalysed by isocitrate dehydrogenase: IDH2 (100478074), IDH1 (100480163). Then: Oxalosuccinate <=> 2-Oxoglutarate + CO2 (R00268, EC 1.1.1.42). Catalysed by isocitrate dehydrogenase: IDH2, IDH1. Alternatively: Isocitrate + NADP+ <=> 2-Oxoglutarate + CO2 + NADPH + H+ (R00267, EC 1.1.1.42). Catalysed by isocitrate dehydrogenase: IDH2, IDH1. Alternatively: Isocitrate + NAD+ <=> 2-Oxoglutarate + CO2 + NADH + H+ (R00709, EC 1.1.1.41). Catalysed by isocitrate dehydrogenase (NAD+): IDH3B (100466084), 100473236, IDH3A (100482520), IDH3G (100483295), 117798175.

Reaction sequence 5:
(1) 3-Phospho-D-glycerate <=> 3-Phosphonooxypyruvate. 3-Phospho-D-glycerate + NAD+ <=> 3-Phosphonooxypyruvate + NADH + H+ (R01513, EC 1.1.1.95). Catalysed by D-3-phosphoglycerate dehydrogenase / 2-oxoglutarate reductase: PHGDH (100463774).
(2) 3-Phosphonooxypyruvate <=> O-Phospho-L-serine. O-Phospho-L-serine + 2-Oxoglutarate <=> 3-Phosphonooxypyruvate + L-Glutamate (R04173, EC 2.6.1.52). Catalysed by phosphoserine aminotransferase: 100473091, 100479140.
(3) O-Phospho-L-serine => L-Serine. O-Phospho-L-serine + H2O <=> L-Serine + Orthophosphate (R00582, EC 3.1.3.3). Catalysed by phosphoserine phosphatase: PSPH (100474069).

Reaction sequence 6:
(1) L-Glutamate => L-Glutamyl 5-phosphate. ATP + L-Glutamate <=> ADP + L-Glutamyl 5-phosphate (R00239, EC 2.7.2.11). Catalysed by delta-1-pyrroline-5-carboxylate synthetase: ALDH18A1 (100469705).
(2) L-Glutamyl 5-phosphate => L-Glutamate 5-semialdehyde. L-Glutamate 5-semialdehyde + Orthophosphate + NADP+ <=> L-Glutamyl 5-phosphate + NADPH + H+ (R03313, EC 1.2.1.41). Catalysed by delta-1-pyrroline-5-carboxylate synthetase: ALDH18A1.
(3) L-Glutamate 5-semialdehyde => (S)-1-Pyrroline-5-carboxylate. L-Glutamate 5-semialdehyde <=> (S)-1-Pyrroline-5-carboxylate + H2O (R03314). Non-enzymatic.
(4) (S)-1-Pyrroline-5-carboxylate => L-Proline. L-Proline + NADP+ <=> (S)-1-Pyrroline-5-carboxylate + NADPH + H+ (R01251, EC 1.5.1.2). Catalysed by pyrroline-5-carboxylate reductase: PYCR1 (100479042), PYCR2 (100479366), PYCR3 (100483610).

Reaction sequence 7:
(1) L-Serine + L-Homocysteine => L-Cystathionine. L-Serine + L-Homocysteine <=> L-Cystathionine + H2O (R01290, EC 4.2.1.22). Catalysed by cystathionine beta-synthase: CBS (100471372).
(2) L-Cystathionine => L-Cysteine. L-Cystathionine + H2O <=> L-Cysteine + Ammonia + 2-Oxobutanoate (R01001, EC 4.4.1.1). Catalysed by cystathionine gamma-lyase: CTH (100466530).

Further reactions:
- 3-Methyl-2-oxobutanoic acid <=> L-Valine. L-Valine + 2-Oxoglutarate <=> 3-Methyl-2-oxobutanoic acid + L-Glutamate (R01214, EC 2.6.1.42). Catalysed by branched-chain amino acid aminotransferase: BCAT1 (100465389), BCAT2 (100471848).
- (S)-3-Methyl-2-oxopentanoic acid <=> L-Isoleucine. L-Isoleucine + 2-Oxoglutarate <=> (S)-3-Methyl-2-oxopentanoic acid + L-Glutamate (R02199, EC 2.6.1.42). Catalysed by branched-chain amino acid aminotransferase: BCAT1, BCAT2.
- L-Homocysteine => L-Methionine. 5-Methyltetrahydrofolate + L-Homocysteine <=> Tetrahydrofolate + L-Methionine (R00946, EC 2.1.1.13). Catalysed by 5-methyltetrahydrofolate--homocysteine methyltransferase: MTR (100482394).
- L-Glutamate => N-Acetyl-L-glutamate. Acetyl-CoA + L-Glutamate <=> CoA + N-Acetyl-L-glutamate (R00259, EC 2.3.1.1). Catalysed by N-acetylglutamate synthase: NAGS (100467996).
- L-Threonine => 2-Oxobutanoate. L-Threonine <=> 2-Oxobutanoate + Ammonia (R00996, EC 4.3.1.19). Catalysed by L-serine/L-threonine ammonia-lyase: SDS (100483622), SDSL (100484883).
- L-Methionine => S-Adenosyl-L-methionine. Orthophosphate + Diphosphate + S-Adenosyl-L-methionine <=> ATP + L-Methionine + H2O (R00177, EC 2.5.1.6). Catalysed by S-adenosylmethionine synthetase: MAT2A (100477729), MAT2B (100481953), MAT1A (100483110).
- N-Acetylornithine => L-Ornithine. N-Acetylornithine + H2O <=> Acetate + L-Ornithine (R00669, EC 3.5.1.14). Catalysed by aminoacylase: ACY1 (100479661).
- D-Fructose 6-phosphate <=> D-Fructose 1,6-bisphosphate. ATP + D-Fructose 6-phosphate <=> ADP + D-Fructose 1,6-bisphosphate (R00756, EC 2.7.1.11). Catalysed by 6-phosphofructokinase 1: PFKP (100467584), PFKM (100471440), PFKL (100479861).
- D-Fructose 1,6-bisphosphate <=> D-Glyceraldehyde 3-phosphate. D-Fructose 1,6-bisphosphate <=> Glycerone phosphate + D-Glyceraldehyde 3-phosphate (R01068, EC 4.1.2.13). Catalysed by fructose-bisphosphate aldolase, class I: ALDOC (100466882), ALDOB (100475506), ALDOA (100478103), 117800337.
- Phenylpyruvate => L-Phenylalanine. L-Phenylalanine + 2-Oxoglutarate <=> Phenylpyruvate + L-Glutamate (R00694, EC 2.6.1.1). Catalysed by aspartate aminotransferase, cytoplasmic: GOT1 (100465209), GOT1L1 (100469239); aspartate aminotransferase, mitochondrial: GOT2 (100474677).
- 3-(4-Hydroxyphenyl)pyruvate => L-Tyrosine. L-Tyrosine + 2-Oxoglutarate <=> 3-(4-Hydroxyphenyl)pyruvate + L-Glutamate (R00734, EC 2.6.1.1). Catalysed by aspartate aminotransferase, cytoplasmic: GOT1, GOT1L1; aspartate aminotransferase, mitochondrial: GOT2.
- D-Ribose 5-phosphate => 5-Phospho-alpha-D-ribose 1-diphosphate. ATP + D-Ribose 5-phosphate <=> AMP + 5-Phospho-alpha-D-ribose 1-diphosphate (R01049, EC 2.7.6.1). Catalysed by ribose-phosphate pyrophosphokinase: PRPS1 (100465510), PRPS1L1 (100469660), PRPS2 (100469911).
- Pyruvate => Oxaloacetate. ATP + Pyruvate + HCO3- <=> ADP + Orthophosphate + Oxaloacetate (R00344, EC 6.4.1.1). Catalysed by pyruvate carboxylase: PC (100480021).
- L-Aspartate <=> Oxaloacetate. L-Aspartate + 2-Oxoglutarate <=> Oxaloacetate + L-Glutamate (R00355, EC 2.6.1.1). Catalysed by aspartate aminotransferase, cytoplasmic: GOT1, GOT1L1; aspartate aminotransferase, mitochondrial: GOT2.
- L-Aspartate => L-Asparagine. ATP + L-Aspartate + L-Glutamine + H2O <=> AMP + Diphosphate + L-Asparagine + L-Glutamate (R00578, EC 6.3.5.4). Catalysed by asparagine synthase (glutamine-hydrolysing): ASNS (100483598).
- L-Glutamate => L-Glutamine. ATP + L-Glutamate + Ammonia <=> ADP + Orthophosphate + L-Glutamine (R00253, EC 6.3.1.2). Catalysed by glutamine synthetase: GLUL (100466733).
- L-Threonine <=> Glycine. L-Threonine <=> Glycine + Acetaldehyde (R00751, EC 4.1.2.48). Catalysed by threonine aldolase: 100479824.
- Glycine <=> L-Serine. 5,10-Methylenetetrahydrofolate + Glycine + H2O <=> Tetrahydrofolate + L-Serine (R00945, EC 2.1.2.1). Catalysed by glycine hydroxymethyltransferase: SHMT1 (100471874), SHMT2 (100476703).
- L-Serine => Pyruvate. L-Serine <=> Pyruvate + Ammonia (R00220, EC 4.3.1.17, 4.3.1.19). Catalysed by L-serine dehydratase: SDS; L-serine/L-threonine ammonia-lyase: SDS, SDSL.
- 2-Oxoglutarate <=> L-Glutamate. L-Alanine + 2-Oxoglutarate <=> Pyruvate + L-Glutamate (R00258, EC 2.6.1.2). Catalysed by alanine transaminase: GPT (100471370), GPT2 (100475183).
- (S)-1-Pyrroline-5-carboxylate => L-Proline. L-Proline + NAD+ <=> (S)-1-Pyrroline-5-carboxylate + NADH + H+ (R01248, EC 1.5.1.2). Catalysed by pyrroline-5-carboxylate reductase: PYCR1, PYCR2, PYCR3.
- L-Phenylalanine => L-Tyrosine. Tetrahydrobiopterin + L-Phenylalanine + Oxygen <=> Dihydrobiopterin + L-Tyrosine + H2O (R01795, EC 1.14.16.1). Catalysed by phenylalanine-4-hydroxylase: PAH (100473514).
- L-Leucine <=> 4-Methyl-2-oxopentanoate. L-Leucine + 2-Oxoglutarate <=> 4-Methyl-2-oxopentanoate + L-Glutamate (R01090, EC 2.6.1.42). Catalysed by branched-chain amino acid aminotransferase: BCAT1, BCAT2.

This pathway is Biosynthesis of amino acids - Ailuropoda melanoleuca (giant panda).
KEGG pathway aml01230
Class: Pathway map

Modules complete in this genome:
- Serine biosynthesis, glycerate-3P => serine (M00020)
- Urea cycle (M00029)
- Cysteine biosynthesis, homocysteine + serine => cysteine (M00338)
- Citrate cycle, first carbon oxidation, oxaloacetate => 2-oxoglutarate (M00010)
- Glycolysis, core module involving three-carbon compounds (M00002)
- PRPP biosynthesis, ribose-5P => PRPP (M00005)
- Pentose phosphate pathway, non-oxidative phase, fructose-6P => ribose-5P (M00007)
- Proline biosynthesis, glutamate => proline (M00015)
- Arginine biosynthesis, ornithine => arginine (M00844)
